EMBL GEMs Bifidobacterium gallicum DSM 20093 LMG 11596: Histidine metabolism
Organism: Bifidobacterium gallicum DSM 20093 LMG 11596
10 reactions and 9 genes.
The model file names no subsystems; reactions are grouped by the subsystem or pathway that their identifiers have in BiGG, VMH, KEGG or MetaCyc, so a group may be only a fragment of its pathway.

reaction | equation | compartment | EC | gene rule | PMID
Phosphoribosylpyrophosphate synthetase | ATP + Alpha-D-Ribose 5-phosphate ⇌ AMP + H+ + 5-Phospho-alpha-D-ribose 1-diphosphate | cytosol | 2.7.6.1 | WP_006294718.1 | -
ATP phosphoribosyltransferase | ATP + 5-Phospho-alpha-D-ribose 1-diphosphate → Diphosphate + 1-(5-Phosphoribosyl)-ATP | cytosol | 2.4.2.17 | WP_044085021.1 | -
Phosphoribosyl-ATP pyrophosphatase | H2O + 1-(5-Phosphoribosyl)-ATP → H+ + Diphosphate + 1-(5-Phosphoribosyl)-AMP | cytosol | 3.6.1.31 | WP_006294641.1 | -
Phosphoribosyl-AMP cyclohydrolase | H2O + 1-(5-Phosphoribosyl)-AMP → 1-(5-Phosphoribosyl)-5-[(5-phosphoribosylamino)methylideneamino]imidazole-4-carboxamide | cytosol | 3.5.4.19 | WP_044085026.1 | -
1-(5-phosphoribosyl)-5-[(5-phosphoribosylamino)methylideneamino)imidazole-4-carboxamide isomerase | 1-(5-Phosphoribosyl)-5-[(5-phosphoribosylamino)methylideneamino]imidazole-4-carboxamide ⇌ 5-[(5-phospho-1-deoxyribulos-1-ylamino)methylideneamino]-1-(5-phosphoribosyl)imidazole-4-carboxamide | cytosol | 5.3.1.16 | WP_044084819.1 | -
Imidazole-glycerol-3-phosphate synthase | L-Glutamine + 5-[(5-phospho-1-deoxyribulos-1-ylamino)methylideneamino]-1-(5-phosphoribosyl)imidazole-4-carboxamide → 5-Amino-1-(5-Phospho-D-ribosyl)imidazole-4-carboxamide + D-erythro-1-(Imidazol-4-yl)glycerol 3-phosphate + L-Glutamate + H+ | cytosol | 4.1.3.- | WP_006294650.1 | -
Imidazoleglycerol-phosphate dehydratase | D-erythro-1-(Imidazol-4-yl)glycerol 3-phosphate → H2O + 3-(Imidazol-4-yl)-2-oxopropyl phosphate | cytosol | 4.2.1.19 | WP_006294258.1 | -
Histidinol-phosphate transaminase | L-Glutamate + 3-(Imidazol-4-yl)-2-oxopropyl phosphate → 2-Oxoglutarate + L-Histidinol phosphate | cytosol | 2.6.1.9 | WP_044084940.1 | -
Histidinol-phosphatase | H2O + L-Histidinol phosphate → L-Histidinol + Phosphate | cytosol | 3.1.3.15 | - | -
Histidinol dehydrogenase | H2O + L-Histidinol + 2 NAD+ → 3 H+ + L-Histidine + 2 NADH | cytosol | 1.1.1.23 | WP_006294256.1 | -